Cardiolipin Biosynthesis CL(20:2(11Z,14Z)/20:4(5Z,8Z,11Z,14Z)/18:4(6Z,9Z,12Z,15Z)/22:6(4Z,7Z,10Z,13Z,16Z,19Z)) (SMP0250203)

Organism: Homo sapiens
Category: Metabolite Pathway / Metabolic

Summary
Cardiolipin (CL) is an important component of the inner mitochondrial membrane where it constitutes about 20% of the total lipid composition. It is essential for the optimal function of numerous enzymes that are involved in mitochondrial energy metabolism (Wikipedia). Cardiolipin biosynthesis occurs mainly in the mitochondria, but there also exists an alternative synthesis route for CDP-diacylglycerol that takes place in the endoplasmic reticulum. This second route may supplement this pathway. All membrane-localized enzymes are coloured dark green in the image. First, dihydroxyacetone phosphate (or glycerone phosphate) from glycolysis is used by the cytosolic enzyme glycerol-3-phosphate dehydrogenase [NAD(+)] to synthesize sn-glycerol 3-phosphate. Second, the mitochondrial outer membrane enzyme glycerol-3-phosphate acyltransferase esterifies an acyl-group to the sn-1 position of sn-glycerol 3-phosphate to form 1-acyl-sn-glycerol 3-phosphate (lysophosphatidic acid or LPA). Third, the enzyme 1-acyl-sn-glycerol-3-phosphate acyltransferase converts LPA into phosphatidic acid (PA or 1,2-diacyl-sn-glycerol 3-phosphate) by esterifying an acyl-group to the sn-2 position of the glycerol backbone. PA is then transferred to the inner mitochondrial membrane to continue cardiolipin synthesis. Fourth, magnesium-dependent phosphatidate cytidylyltransferase catalyzes the conversion of PA into CDP-diacylglycerol. Fifth, CDP-diacylglycerol--glycerol-3-phosphate 3-phosphatidyltransferase synthesizes phosphatidylglycerophosphate (PGP). Sixth, phosphatidylglycerophosphatase and protein-tyrosine phosphatase dephosphorylates PGP to form phosphatidylglycerol (PG). Last, cardiolipin synthase catalyzes the synthesis of cardiolipin by transferring a phosphatidyl group from a second CDP-diacylglycerol to PG. It requires a divalent metal cation cofactor.

Proteins
Glycerol-3-phosphate dehydrogenase [NAD(+)], cytoplasmic (GPD1, P21695); 1-Acyl-sn-glycerol-3-phosphate acyltransferase epsilon (AGPAT5, Q9NUQ2); Phosphatidate cytidylyltransferase 2 (CDS2, O95674); CDP-diacylglycerol--glycerol-3-phosphate 3-phosphatidyltransferase, mitochondrial (PGS1, Q32NB8); Phosphatidylglycerophosphatase and protein-tyrosine phosphatase 1 (PTPMT1, Q8WUK0); Cardiolipin synthase (CRLS1, Q9UJA2); Glycerol-3-phosphate acyltransferase

Genes in the diagram
GPAM

Metabolites
Arachidonyl-CoA; Coenzyme A; Cytidine monophosphate; Cytidine triphosphate; Dihydroxyacetone phosphate; Eicosadienoyl-CoA; Glycerol 3-phosphate; Hydrogen Ion; LysoPA(20:2(11Z,14Z)/0:0); NAD; NADH; PA(20:2(11Z,14Z)/20:4(5Z,8Z,11Z,14Z)); PG(16:0/16:0); Phosphate; Pyrophosphate; Water

Reactions among these elements
1. Dihydroxyacetone phosphate + NADH => Glycerol 3-phosphate + NAD; enzyme: Glycerol-3-phosphate dehydrogenase [NAD(+)], cytoplasmic (GPD1)
2. Eicosadienoyl-CoA + Glycerol 3-phosphate => Coenzyme A + LysoPA(20:2(11Z,14Z)/0:0); enzyme: Glycerol-3-phosphate acyltransferase (GPAM)
3. LysoPA(20:2(11Z,14Z)/0:0) + Arachidonyl-CoA => Coenzyme A + PA(20:2(11Z,14Z)/20:4(5Z,8Z,11Z,14Z)); enzyme: 1-Acyl-sn-glycerol-3-phosphate acyltransferase epsilon

References
PMID 16678169, PMID 21173190, PMID 22409430, PMID 18238778, PMID 24549054, PMID 7772607, PMID 14702039, PMID 17974005